AGORA2 Staphylococcus aureus subsp aureus CIG1769: Unassigned
Organism: Staphylococcus aureus subsp aureus CIG1769
5 reactions and 4 genes.

- ATP + proton + Propionate -> Propinol adenylate + Diphosphate in the cytosol. Propanoate:CoA ligase (AMP-forming) irreversible, encoded by DH39_RS15325.
- Propinol adenylate + Coenzyme A <-> AMP + proton + Propanoyl-CoA in the cytosol. Propinol Adenylate:Coa Ligase (AMP-Forming) Ec:6.2.1.17 Ec:6.2.1.1, encoded by DH39_RS15325.
- ATP + D-glycerate -> 3-Phospho-D-glycerate + ADP + proton in the cytosol. ATP:(R)-Glycerate 3-Phosphotransferase Ec:2.7.1.31, encoded by DH39_RS06310 or DH39_RS11110.
- Isocitrate + Nicotinamide adenine dinucleotide phosphate <-> oxalatosuccinate(3-) + proton + Nicotinamide adenine dinucleotide phosphate - reduced in the cytosol. Isocitrate:NADP+ Oxidoreductase (Decarboxylating) Ec:1.1.1.42, encoded by DH39_RS15130.
- oxalatosuccinate(3-) + proton -> 2-Oxoglutarate + Carbon dioxide in the cytosol. Oxalosuccinate:NADP+ Oxidoreductase (Decarboxylating) Ec:1.1.1.42, encoded by DH39_RS15130.